A KEGG organism pathway
Organism: Rhodococcus sp. B7740 (Prokaryotes > Bacteria > Actinomycetota > Rhodococcus)
The steps and any description are KEGG's general ones. This genome's genes are matched to them by orthology.

## Genes
NY08_254: Undecaprenyl-phosphate N-acetylglucosaminyl 1-phosphate transferase [K02851; EC 2.7.8.33, 2.7.8.35]

The pathway described above: O-Antigen repeat unit biosynthesis - Rhodococcus sp. B7740
KEGG pathway rhb00542
Class: Metabolism > Glycan biosynthesis and metabolism
